blankName (saracardoso/Metabolic_Models): Blood group biosynthesis
Organism: Homo sapiens
49 reactions and 16 genes.

- LacCer pool + UDP-N-acetylglucosamine -> H+ + lc3Cer + UDP in the Golgi apparatus. MAR08275 (EC 2.4.1.206), encoded by B3GNT5.
- lc3Cer + UDP-galactose -> H+ + lc4Cer + UDP in the Golgi apparatus. MAR08276 (EC 2.4.1.-), encoded by B3GALT5. Closed in the default model.
- GDP-L-fucose + lc4Cer -> GDP + H+ + type I H glycolipid in the Golgi apparatus. MAR08262 (EC 2.4.1.69), encoded by FUT1 or FUT2. Closed in the default model.
- type I H glycolipid + UDP-N-acetyl-D-galactosamine -> H+ + type I A glycolipid + UDP in the Golgi apparatus. MAR08263, encoded by ABO. Closed in the default model.
- GDP-L-fucose + type I A glycolipid -> fucacgalfucgalacglcgalgluside heparan sulfate + GDP + H+ in the Golgi apparatus. MAR08264 (EC 2.4.1.65), encoded by FUT5 or FUT6 or FUT3. Closed in the default model.
- type I H glycolipid + UDP-galactose -> H+ + type I B glycolipid + UDP in the Golgi apparatus. MAR08267 (EC 2.4.1.40), encoded by ABO. Closed in the default model.
- GDP-L-fucose + type I B glycolipid -> fucgalfucgalacglcgalgluside heparan sulfate + GDP + H+ in the Golgi apparatus. MAR08268 (EC 2.4.1.65), encoded by FUT5 or FUT6 or FUT3. Closed in the default model.
- GDP-L-fucose + type I H glycolipid -> GDP + glycolipid + H+ in the Golgi apparatus. MAR08271 (EC 2.4.1.65), encoded by FUT5 or FUT6 or FUT3. Closed in the default model.
- GDP-L-fucose + type I H glycolipid -> GDP + H+ + Leb Glycolipid in the Golgi apparatus. Fucosyltransferase 3 (Galactoside 3 (4)-L-Fucosyltransferase, Lewis Blood Group Included) 1 (EC 2.4.1.65), encoded by FUT3. PMID 12424536, 12493760, 1977660. Closed in the default model.
- CMP-N-acetylneuraminate + lc4Cer -> acngalacglcgalgluside heparan sulfate + CMP + H+ in the Golgi apparatus. MAR08318 (EC 2.4.99.6), encoded by ST3GAL4 or ST3GAL3. Closed in the default model.
- acngalacglcgalgluside heparan sulfate + GDP-L-fucose -> GDP + H+ + IV3Neu5Ac,III4Fuc-Lc4Cer in the Golgi apparatus. MAR08319, encoded by FUT3. Closed in the default model.
- lc3Cer + UDP-galactose -> H+ + lactoneotetraosylceramide + UDP in the Golgi apparatus. MAR08277 (EC 2.4.1.-), encoded by B3GNT3.
- lactoneotetraosylceramide + UDP-N-acetylglucosamine -> H+ + nLc5Cer + UDP in the Golgi apparatus. MAR08278 (EC 2.4.1.-), encoded by B3GNT2.
- nLc5Cer [Golgi apparatus] + UDP-galactose [Golgi apparatus] -> H+ [Golgi apparatus] + nLc6Cer [cytosol] + UDP [Golgi apparatus]. MAR08279 (EC 2.4.1.-), encoded by B3GNT3. Closed in the default model.
- nLc5Cer + UDP-galactose -> H+ + nLc6Cer + UDP in the Golgi apparatus. UDP-GlcNac:Betagal Beta-1, 3-N-Acetylglucosaminyltransferase 3, Golgi Apparatus, encoded by B3GNT3. PMID 10072769.
- GDP-L-fucose + nLc6Cer -> GDP + H+ + VI2Fuc-nLc6 in the Golgi apparatus. MAR08291 (EC 2.4.1.69), encoded by FUT1 or FUT2.
- UDP-N-acetyl-D-galactosamine + VI2Fuc-nLc6 -> acgalfucgalacglcgal14acglcgalgluside heparan sulfate + H+ + UDP in the Golgi apparatus. MAR08292 (EC 2.4.1.40), encoded by ABO. Closed in the default model.
- acgalfucgalacglcgal14acglcgalgluside heparan sulfate + UDP-galactose -> galacgalfucgalacglcgal14acglcgalgluside heparan sulfate + H+ + UDP in the Golgi apparatus. MAR08293 (EC 2.4.1.-), encoded by B3GNT3. Closed in the default model.
- galacgalfucgalacglcgal14acglcgalgluside heparan sulfate + GDP-L-fucose -> fucgalacgalfucgalacglcgal14acglcgalgluside heparan sulfate + GDP + H+ in the Golgi apparatus. MAR08294 (EC 2.4.1.69), encoded by FUT1 or FUT2. Closed in the default model.
- fucgalacgalfucgalacglcgal14acglcgalgluside heparan sulfate + UDP-N-acetyl-D-galactosamine -> H+ + type IIIAb + UDP in the Golgi apparatus. MAR08295 (EC 2.4.1.40), encoded by ABO. Closed in the default model.
- UDP-galactose + VI2Fuc-nLc6 -> galfucgalacglcgal14acglcgalgluside heparan sulfate + H+ + UDP in the Golgi apparatus. MAR08298 (EC 2.4.1.40), encoded by ABO. Closed in the default model.
- GDP-L-fucose + VI2Fuc-nLc6 -> fucfucgalacglcgal14acglcgalgluside heparan sulfate + GDP + H+ in the Golgi apparatus. MAR08330 (EC 2.4.1.-), encoded by FUT9.
- fucfucgalacglcgal14acglcgalgluside heparan sulfate + GDP-L-fucose -> fucfucfucgalacglcgal14acglcgalgluside heparan sulfate + GDP + H+ in the Golgi apparatus. MAR08331 (EC 2.4.1.-), encoded by FUT9.
- nLc6Cer + UDP-N-acetylglucosamine -> H+ + nLc7Cer + UDP in the Golgi apparatus. MAR08305, encoded by B3GNT2. Closed in the default model.
- nLc7Cer + UDP-galactose -> H+ + nLc8Cer + UDP in the Golgi apparatus. MAR08306 (EC 2.4.1.-), encoded by B3GNT3. Closed in the default model.
- GDP-L-fucose + nLc8Cer -> fucgalacglc13galacglcgal14acglcgalgluside heparan sulfate + GDP + H+ in the Golgi apparatus. MAR08307 (EC 2.4.1.-), encoded by FUT9. Closed in the default model.
- fucgalacglc13galacglcgal14acglcgalgluside heparan sulfate + GDP-L-fucose -> fucfucgalacglc13galacglcgal14acglcgalgluside heparan sulfate + GDP + H+ in the Golgi apparatus. MAR08308 (EC 2.4.1.-), encoded by FUT9. Closed in the default model.
- fucfucgalacglc13galacglcgal14acglcgalgluside heparan sulfate + GDP-L-fucose -> fucfucfucgalacglc13galacglcgal14acglcgalgluside heparan sulfate + GDP + H+ in the Golgi apparatus. MAR08309 (EC 2.4.1.-), encoded by FUT9. Closed in the default model.
- nLc6Cer + UDP-N-acetylglucosamine -> G00077 + H+ + UDP in the Golgi apparatus. MAR08316 (EC 2.4.1.150), encoded by GCNT2. Closed in the default model.
- G00077 [Golgi apparatus] + UDP-galactose [Golgi apparatus] -> H+ [cytosol] + iso-nLc8Cer [cytosol] + UDP [Golgi apparatus]. MAR08317 (EC 2.4.1.-), encoded by B3GNT3. Closed in the default model.
- G00077 + UDP-galactose -> H+ + UDP + I-Antigen in the Golgi apparatus. UDP-GlcNac:Betagal Beta-1, 3-N-Acetylglucosaminyltransferase 3, Golgi Apparatus, encoded by B3GNT3. PMID 10072769. Closed in the default model.
- 2 GDP-L-fucose + I-Antigen -> fucfucgalacglcgalacglcgal14acglcgalgluside heparan sulfate + 2 GDP + 2 H+ in the Golgi apparatus. Galactoside 2-Alpha-L-Fucosyltransferase 1 (EC 2.4.1.69), encoded by FUT1. PMID 2118655. Closed in the default model.
- fucfucgalacglcgalacglcgal14acglcgalgluside heparan sulfate + 2 UDP-galactose -> galgalfucfucgalacglcgalacglcgal14acglcgalgluside heparan sulfate + 2 H+ + 2 UDP in the Golgi apparatus. MAR08302 (EC 2.4.1.40), encoded by ABO. Closed in the default model.
- GDP-L-fucose + nLc6Cer -> GDP + H+ + V3Fuc-nLc6Cer in the Golgi apparatus. MAR08332 (EC 2.4.1.-), encoded by FUT9. Closed in the default model.
- GDP-L-fucose + V3Fuc-nLc6Cer -> fucfuc132galacglcgal14acglcgalgluside heparan sulfate + GDP + H+ in the Golgi apparatus. MAR08333 (EC 2.4.1.-), encoded by FUT9. Closed in the default model.
- GDP-L-fucose + nLc6Cer -> GDP + H+ + III3Fuc-nLc6Cer in the Golgi apparatus. MAR08334 (EC 2.4.1.-), encoded by FUT9. Closed in the default model.
- CMP-N-acetylneuraminate + nLc6Cer -> CMP + H+ + VI3NeuAc-nLc6Cer in the Golgi apparatus. MAR08337 (EC 2.4.99.10), encoded by ST3GAL6. Closed in the default model.
- GDP-L-fucose + lactoneotetraosylceramide -> GDP + H+ + type II H glycolipid in the Golgi apparatus. MAR08280 (EC 2.4.1.69), encoded by FUT1 or FUT2. Closed in the default model.
- type II H glycolipid + UDP-galactose -> galfuc12gal14acglcgalgluside heparan sulfate + H+ + UDP in the Golgi apparatus. MAR08281 (EC 2.4.1.40), encoded by ABO. Closed in the default model.
- type II H glycolipid + UDP-N-acetyl-D-galactosamine -> acgalfuc12gal14acglcgalgluside heparan sulfate + H+ + UDP in the Golgi apparatus. MAR08284 (EC 2.4.1.40), encoded by ABO. Closed in the default model.
- acgalfuc12gal14acglcgalgluside heparan sulfate + UDP-galactose -> galacgalfuc12gal14acglcgalgluside heparan sulfate + H+ + UDP in the Golgi apparatus. MAR08285 (EC 2.4.1.-), encoded by B3GNT3. Closed in the default model.
- galacgalfuc12gal14acglcgalgluside heparan sulfate + GDP-L-fucose -> GDP + H+ + type III H glycolipid in the Golgi apparatus. MAR08286 (EC 2.4.1.69), encoded by FUT1 or FUT2. Closed in the default model.
- type III H glycolipid + UDP-N-acetyl-D-galactosamine -> H+ + type III A glycolipid + UDP in the Golgi apparatus. MAR08288 (EC 2.4.1.40), encoded by ABO. Closed in the default model.
- GDP-L-fucose + type II H glycolipid -> GDP + glycolipid + H+ in the Golgi apparatus. MAR08287 (EC 2.4.1.-), encoded by FUT9. Closed in the default model.
- GDP-L-fucose + type II H glycolipid -> GDP + H+ + Ley Glycolipid in the Golgi apparatus. Alpha- (1, 3)-Fucosyltransferase (EC 2.4.1.152), encoded by FUT9. PMID 10386598. Closed in the default model.
- GDP-L-fucose + lactoneotetraosylceramide -> GDP + H+ + lacto-N-fucopentaosyl-III-ceramide in the Golgi apparatus. MAR08322 (EC 2.4.1.-), encoded by FUT9. Closed in the default model.
- CMP-N-acetylneuraminate + lactoneotetraosylceramide -> CMP + H+ + sialyl-3-paragloboside in the Golgi apparatus. MAR08325 (EC 2.4.99.10), encoded by ST3GAL6. Closed in the default model.
- GDP-L-fucose + sialyl-3-paragloboside -> GDP + H+ + IV3NeuAc,III3Fuc-nLc4Cer in the Golgi apparatus. MAR08326 (EC 2.4.1.-), encoded by FUT9. Closed in the default model.
- CMP-N-acetylneuraminate + sialyl-3-paragloboside -> 3,8-LD1 + CMP + H+ in the Golgi apparatus. MAR08327 (EC 2.4.99.-), encoded by ST8SIA5. Closed in the default model.